One subsystem of bigg_example (MGXlab/DNNGIOR), a genome-scale metabolic model of Helicobacter pylori UM084: 3 reactions and 2 genes.
The model file names no subsystems; reactions are grouped by the subsystem or pathway that their identifiers have in BiGG, VMH, KEGG or MetaCyc, so a group may be only a fragment of its pathway.

1. Isoleucine transaminase, EC 2.6.1.42
   2-Oxoglutarate + L-Isoleucine ⇌ (S)-3-Methyl-2-oxopentanoate + L-Glutamate  (cytosol)
   Genes: fig_1355530_3_peg_989_N203_01890

2. Ketol-acid reductoisomerase (2,3-dihydroxy-3-methylbutanoate), EC 1.1.1.383, 1.1.1.86
   (R)-2,3-Dihydroxy-3-methylbutanoate + Nicotinamide adenine dinucleotide phosphate ⇌ (S)-2-Acetolactate + H+ + Nicotinamide adenine dinucleotide phosphate - reduced  (cytosol)
   Genes: fig_1355530_3_peg_539

3. Ketol-acid reductoisomerase (2-Acetolactate), EC 1.1.1.86
   (S)-2-Aceto-2-hydroxybutanoate + H+ + Nicotinamide adenine dinucleotide phosphate - reduced ⇌ (R)-2,3-Dihydroxy-3-methylpentanoate + Nicotinamide adenine dinucleotide phosphate  (cytosol)
   Genes: fig_1355530_3_peg_539

Subsystem: Valine, leucine, and isoleucine metabolism